ecModel_batch (SysBioChalmers/EnzymeConstrained_humanModels): Cholesterol biosynthesis 1 (Bloch pathway)
Organism: Homo sapiens
32 reactions and 17 genes.

- 2 H+ [cytosol] + HMG-CoA [cytosol] + 2 NADPH [cytosol] + 0.012077 prot_P04035 [extracellular] => (R)-mevalonate [cytosol] + CoA [cytosol] + 2 NADP+ [cytosol]. (No1), encoded by HMGCR.
- (R)-mevalonate [cytosol] + ATP [cytosol] + 1.2684e-05 prot_Q03426 [extracellular] => (R)-5-phosphomevalonate [cytosol] + ADP [cytosol] + H+ [cytosol]. (No1), encoded by MVK.
- (R)-5-phosphomevalonate [cytosol] + ATP [cytosol] + 8.1699e-05 prot_Q15126 [extracellular] => (R)-5-diphosphomevalonate [cytosol] + ADP [cytosol]. (reversible) (No1), encoded by PMVK.
- (R)-5-diphosphomevalonate [cytosol] + ADP [cytosol] + 7.1225e-05 prot_Q15126 [extracellular] => (R)-5-phosphomevalonate [cytosol] + ATP [cytosol]. (No1), encoded by PMVK.
- isopentenyl-pPP [cytosol] + 0.00052809 prot_Q13907 [extracellular] => dimethylallyl-PP [cytosol]. (No1), encoded by IDI1.
- PPi [cytosol] + presqualene-PP [cytosol] + 8.4175e-05 prot_P37268 [extracellular] => 2 farnesyl-PP [cytosol]. (No1), encoded by FDFT1.
- 2 farnesyl-PP [cytosol] + 8.4175e-05 prot_P37268 [extracellular] => PPi [cytosol] + presqualene-PP [cytosol]. (reversible) (No1), encoded by FDFT1.
- H+ [cytosol] + NADPH [cytosol] + presqualene-PP [cytosol] + 0.00058113 prot_P37268 [extracellular] => NADP+ [cytosol] + PPi [cytosol] + squalene [cytosol]. (No1), encoded by FDFT1.
- H+ [cytosol] + NADPH [cytosol] + O2 [cytosol] + squalene [cytosol] + 0.015179 prot_Q14534 [extracellular] => H2O [cytosol] + NADP+ [cytosol] + squalene 2,3-oxide [cytosol]. (No1), encoded by SQLE.
- squalene 2,3-oxide [cytosol] + 6.8144e-05 prot_P48449 [extracellular] => lanosterol [cytosol]. (No1), encoded by LSS.
- H+ [cytosol] + lanosterol [cytosol] + NADPH [cytosol] + O2 [cytosol] + 0.044092 prot_Q16850 [extracellular] => 4,4-dimethyl-14alpha-hydroxymethyl-5alpha-cholesta-8,24-dien-3beta-ol [cytosol] + H2O [cytosol] + NADP+ [cytosol]. (No1), encoded by CYP51A1.
- 4,4-dimethyl-14alpha-hydroxymethyl-5alpha-cholesta-8,24-dien-3beta-ol [cytosol] + H+ [cytosol] + NADPH [cytosol] + O2 [cytosol] + 0.044092 prot_Q16850 [extracellular] => 4,4-dimethyl-14alpha-formyl-5alpha-cholesta-8,24-dien-3beta-ol [cytosol] + 2 H2O [cytosol] + NADP+ [cytosol]. (No1), encoded by CYP51A1.
- 4,4-dimethyl-14alpha-formyl-5alpha-cholesta-8,24-dien-3beta-ol [cytosol] + NADPH [cytosol] + O2 [cytosol] + 0.044092 prot_Q16850 [extracellular] => 4,4-dimethyl-5alpha-cholesta-8,14,24-trien-3beta-ol [cytosol] + formate [cytosol] + H2O [cytosol] + NADP+ [cytosol]. (No1), encoded by CYP51A1.
- 4,4-dimethyl-5alpha-cholesta-8,14,24-trien-3beta-ol + H+ + NADPH => pmet_HMR_1484 in the cytosol. (arm), encoded by LBR or TM7SF2.
- pmet_HMR_1484 [cytosol] + 0.00429 prot_Q14739 [extracellular] => 14-demethyllanosterol [cytosol] + NADP+ [cytosol]. (No1), encoded by LBR.
- 14-demethyllanosterol [cytosol] + H+ [cytosol] + NADPH [cytosol] + O2 [cytosol] + 1.177e-05 prot_Q15800 [extracellular] => 4alpha-hydroxymethyl-4beta-methyl-5alpha-cholesta-8,24-dien-3beta-ol [cytosol] + H2O [cytosol] + NADP+ [cytosol]. (No1), encoded by MSMO1.
- 4alpha-hydroxymethyl-4beta-methyl-5alpha-cholesta-8,24-dien-3beta-ol [cytosol] + H+ [cytosol] + NADPH [cytosol] + O2 [cytosol] + 1.177e-05 prot_Q15800 [extracellular] => 4alpha-formyl-4beta-methyl-5alpha-cholesta-8,24-dien-3beta-ol [cytosol] + 2 H2O [cytosol] + NADP+ [cytosol]. (No1), encoded by MSMO1.
- 4alpha-formyl-4beta-methyl-5alpha-cholesta-8,24-dien-3beta-ol [cytosol] + H+ [cytosol] + NADPH [cytosol] + O2 [cytosol] + 1.177e-05 prot_Q15800 [extracellular] => 4alpha-carboxy-4beta-methyl-5alpha-cholesta-8,24-dien-3beta-ol [cytosol] + H2O [cytosol] + NADP+ [cytosol]. (No1), encoded by MSMO1.
- 4alpha-carboxy-4beta-methyl-5alpha-cholesta-8,24-dien-3beta-ol [cytosol] + NADP+ [cytosol] + 1.1067e-06 prot_Q15738 [extracellular] => 3-keto-4-methylzymosterol [cytosol] + CO2 [cytosol] + H+ [cytosol] + NADPH [cytosol]. (No1), encoded by NSDHL.
- 3-keto-4-methylzymosterol [cytosol] + 3 H+ [cytosol] + NADP+ [cytosol] + 4.7893e-05 prot_P56937 [extracellular] => 4alpha-methylzymosterol [cytosol] + NADPH [cytosol]. (No1), encoded by HSD17B7.
- 4alpha-methylzymosterol [cytosol] + H+ [cytosol] + NADPH [cytosol] + O2 [cytosol] + 1.177e-05 prot_Q15800 [extracellular] => 4alpha-hydroxymethyl-5alpha-cholesta-8,24-dien-3beta-ol [cytosol] + H2O [cytosol] + NADP+ [cytosol]. (No1), encoded by MSMO1.
- 4alpha-hydroxymethyl-5alpha-cholesta-8,24-dien-3beta-ol [cytosol] + H+ [cytosol] + NADPH [cytosol] + O2 [cytosol] + 1.177e-05 prot_Q15800 [extracellular] => 4alpha-formyl-5alpha-cholesta-8,24-dien-3beta-ol [cytosol] + 2 H2O [cytosol] + NADP+ [cytosol]. (No1), encoded by MSMO1.
- 4alpha-formyl-5alpha-cholesta-8,24-dien-3beta-ol [cytosol] + H+ [cytosol] + NADPH [cytosol] + O2 [cytosol] + 1.177e-05 prot_Q15800 [extracellular] => 4alpha-carboxy-5alpha-cholesta-8,24-dien-3beta-ol [cytosol] + H2O [cytosol] + NADP+ [cytosol]. (No1), encoded by MSMO1.
- 4alpha-carboxy-5alpha-cholesta-8,24-dien-3beta-ol [cytosol] + NADP+ [cytosol] + 1.1067e-06 prot_Q15738 [extracellular] => 5alpha-cholesta-8,24-dien-3-one [cytosol] + CO2 [cytosol] + H+ [cytosol] + NADPH [cytosol]. (No1), encoded by NSDHL.
- 5alpha-cholesta-8,24-dien-3-one [cytosol] + H+ [cytosol] + NADPH [cytosol] + 0.00038052 prot_P56937 [extracellular] => NADP+ [cytosol] + zymosterol [cytosol]. (No1), encoded by HSD17B7.
- zymosterol [cytosol] + 0.00065669 prot_Q15125 [extracellular] => 5alpha-cholesta-7,24-dien-3beta-ol [cytosol]. (No1), encoded by EBP.
- 5alpha-cholesta-7,24-dien-3beta-ol [cytosol] + H+ [cytosol] + NADPH [cytosol] + O2 [cytosol] + 0.00079365 prot_O75845 [extracellular] => 7-dehydrodesmosterol [cytosol] + 2 H2O [cytosol] + NADP+ [cytosol]. (No1), encoded by SC5D.
- 7-dehydrodesmosterol [cytosol] + H+ [cytosol] + NADPH [cytosol] + 0.50547 prot_Q9UBM7 [extracellular] => desmosterol [cytosol] + NADP+ [cytosol]. (No1), encoded by DHCR7.
- desmosterol [cytosol] + H+ [cytosol] + NADPH [cytosol] + 0.0016244 prot_Q15392 [extracellular] => cholesterol [cytosol] + NADP+ [cytosol]. (No1), encoded by DHCR24.
- 4alpha-methylzymosterol [cytosol] + NADPH [cytosol] + 0.00038052 prot_P56937 [extracellular] => 3-keto-4-methylzymosterol [cytosol] + 3 H+ [cytosol] + NADP+ [cytosol]. (reversible) (No1), encoded by HSD17B7.
- 4alpha-carboxy-4beta-methyl-5alpha-cholesta-8,24-dien-3beta-ol [cytosol] + NAD+ [cytosol] + 1.5288e-07 prot_Q15738 [extracellular] => 3-keto-4-methylzymosterol [cytosol] + CO2 [cytosol] + H+ [cytosol] + NADH [cytosol]. (No1), encoded by NSDHL.
- pmet_HMR_1484 [cytosol] + 0.00429 prot_O76062 [extracellular] => 14-demethyllanosterol [cytosol] + NADP+ [cytosol]. (No2), encoded by TM7SF2.